One subsystem of KBase model GCF_000284095.1, a genome-scale metabolic model of Selenomonas ruminantium subsp. lactilytica TAM6421: 5 reactions and 3 genes.
The model file names no subsystems; reactions are grouped by the subsystem or pathway that their identifiers have in BiGG, VMH, KEGG or MetaCyc, so a group may be only a fragment of its pathway.

1. Undecaprenyl-diphosphate phosphohydrolase, EC 3.6.1.27
   H2O + Bactoprenyl diphosphate => Phosphate + 2 H+ + Undecaprenylphosphate  (cytosol)
   Genes: SELR_RS10860

2. UDPMurAc(oyl-L-Ala-D-gamma-Glu-L-Lys-D-Ala-D-Ala):undecaprenyl-phosphate phospho-N-acetylmuramoyl-pentapeptide-transferase, EC 2.7.8.13
   Undecaprenylphosphate + UDPMurAc(oyl-L-Ala-D-gamma-Glu-L-Lys-D-Ala-D-Ala) <=> UMP + MurAc(oyl-L-Ala-D-gamma-Glu-L-Lys-D-Ala-D-Ala)-diphospho- undecaprenol  (cytosol)
   Genes: SELR_RS02205

3. UDP-N-acetylmuramoyl-L-alanyl-gamma-D-glutamyl-meso-2,6-diaminopimeloyl-D-alanyl-D-alanine:undecaprenyl-phosphate phospho-N-acetylmuramoyl-pentapeptide-transferase, EC 2.7.8.13
   Undecaprenylphosphate + UDP-N-acetylmuramoyl-L-alanyl-D-glutamyl-6-carboxy-L-lysyl-D-alanyl- D-alanine <=> UMP + Undecaprenyl-diphospho-N-acetylmuramoyl-L-alanyl-D-glutamyl-meso-2-6-diaminopimeloyl-D-alanyl-D-alanine  (cytosol)
   Genes: SELR_RS02205

4. UDP-N-acetyl-D-glucosamine:undecaprenyl-diphospho-N-acetylmuramoyl-L-alanyl-gamma-D-glutamyl-meso-2,6-diaminopimeloyl-D-alanyl-D-alanine 4-beta-N-acetylglucosaminlytransferase, EC 2.4.1.227
   UDP-N-acetylglucosamine + Undecaprenyl-diphospho-N-acetylmuramoyl-L-alanyl-D-glutamyl-meso-2-6-diaminopimeloyl-D-alanyl-D-alanine <=> UDP + Undecaprenyl-diphospho-N-acetylmuramoyl--N-acetylglucosamine-L-ala-D-glu-meso-2-6-diaminopimeloyl-D-ala-D-ala  (cytosol)
   Genes: SELR_RS02215

5. UDP-N-acetyl-D-glucosamine:N-acetyl-alpha-D-muramyl(oyl-L-Ala-gamma-D-Glu-L-Lys-D-Ala-D-Ala)-diphosphoundecaprenol 4-beta-N-acetylglucosaminlytransferase, EC 2.4.1.227
   UDP-N-acetylglucosamine + MurAc(oyl-L-Ala-D-gamma-Glu-L-Lys-D-Ala-D-Ala)-diphospho- undecaprenol <=> UDP + Undecaprenyl-diphospho-N-acetylmuramoyl-(N-acetylglucosamine)-L-alanyl-gamma-D-glutamyl-L-lysyl-D-alanyl-D-alanine  (cytosol)
   Genes: SELR_RS02215

Subsystem: Peptidoglycan biosynthesis